modelSCE_Hemoglobin (edkerk/pcSecYeastSpecies): Transport (part 5 of 43)
Organism: Saccharomyces cerevisiae S288C
9744 reactions and 290 genes.
The model file names no subsystems; reactions are grouped by the subsystem or pathway that their identifiers have in BiGG, VMH, KEGG or MetaCyc, so a group may be only a fragment of its pathway.

- H2O [cytoplasm] + ATP [cytoplasm] + hexacosanoyl-CoA [cytoplasm] → H+ [cytoplasm] + phosphate [cytoplasm] + ADP [cytoplasm] + hexacosanoyl-CoA [peroxisome]. fatty acyl-CoA transport via ABC system (C26:0), encoded by PXA2 and PXA1.
- hexacosanoyl-CoA [cytoplasm] ⇌ hexacosanoyl-CoA [endoplasmic reticulum membrane]. hexacosanoyl-CoA transport, cytoplasm-ER membrane, no gene assigned.
- hexacosanoyl-CoA [cell envelope] ⇌ hexacosanoyl-CoA [cytoplasm]. hexacosanoyl-CoA transport, cell envelope-cytoplasm, no gene assigned.
- ATP [cytoplasm] ⇌ ATP [cell envelope]. ATP transport, cytoplasm-cell envelope, no gene assigned.
- ADP [cytoplasm] ⇌ ADP [cell envelope]. ADP transport, cytoplasm-cell envelope, no gene assigned.
- H+ [cytoplasm] ⇌ H+ [cell envelope]. H+ transport, cytoplasm-cell envelope, no gene assigned.
- H2O [cytoplasm] → H2O [cell envelope]. H2O transport, cytoplasm-cell envelope, encoded by AQY2.
- H2O [cell envelope] → H2O [cytoplasm]. H2O transport, cytoplasm-cell envelope, encoded by AQY2.
- H2O [cytoplasm] → H2O [cell envelope]. H2O transport, cytoplasm-cell envelope, encoded by YLL053C.
- H2O [cell envelope] → H2O [cytoplasm]. H2O transport, cytoplasm-cell envelope, encoded by YLL053C.
- H2O [cytoplasm] → H2O [cell envelope]. H2O transport, cytoplasm-cell envelope, encoded by AQY1.
- H2O [cell envelope] → H2O [cytoplasm]. H2O transport, cytoplasm-cell envelope, encoded by AQY1.
- phosphate [cytoplasm] → phosphate [cell envelope]. phosphate transport, cytoplasm-cell envelope, encoded by PHO87.
- phosphate [cell envelope] → phosphate [cytoplasm]. phosphate transport, cytoplasm-cell envelope, encoded by PHO87.
- phosphate [cytoplasm] → phosphate [cell envelope]. phosphate transport, cytoplasm-cell envelope, encoded by PHO90.
- phosphate [cell envelope] → phosphate [cytoplasm]. phosphate transport, cytoplasm-cell envelope, encoded by PHO90.
- phosphate [cytoplasm] → phosphate [cell envelope]. phosphate transport, cytoplasm-cell envelope, encoded by PHO84.
- phosphate [cell envelope] → phosphate [cytoplasm]. phosphate transport, cytoplasm-cell envelope, encoded by PHO84.
- icosanoyl-CoA [cell envelope] ⇌ icosanoyl-CoA [cytoplasm]. icosanoyl-CoA transport, cell envelope-cytoplasm, no gene assigned.
- H2O [cytoplasm] + ATP [cytoplasm] + icosanoyl-CoA [cytoplasm] → H+ [cytoplasm] + phosphate [cytoplasm] + ADP [cytoplasm] + icosanoyl-CoA [peroxisome]. fatty acyl-CoA transport via ABC system (C20:0), encoded by PXA2 and PXA1.
- icosanoyl-CoA [cytoplasm] ⇌ icosanoyl-CoA [endoplasmic reticulum membrane]. icosanoyl-CoA transport, cytoplasm-ER membrane, no gene assigned.
- 1-phosphatidyl-1D-myo-inositol 4,5-bisphosphate (1-16:0, 2-16:1) [cell envelope] ⇌ 1-phosphatidyl-1D-myo-inositol 4,5-bisphosphate (1-16:0, 2-16:1) [cytoplasm]. 1-phosphatidyl-1D-myo-inositol 4,5-bisphosphate (1-16:0, 2-16:1) transport, cell envelope-cytoplasm, no gene assigned.
- 1-phosphatidyl-1D-myo-inositol 4,5-bisphosphate (1-16:0, 2-16:1) [nucleus] ⇌ 1-phosphatidyl-1D-myo-inositol 4,5-bisphosphate (1-16:0, 2-16:1) [cytoplasm]. 1-phosphatidyl-1D-myo-inositol 4,5-bisphosphate (1-16:0, 2-16:1) transport, nucleus-cytoplasm, no gene assigned.
- 1-phosphatidyl-1D-myo-inositol 4,5-bisphosphate (1-16:1, 2-16:1) [cell envelope] ⇌ 1-phosphatidyl-1D-myo-inositol 4,5-bisphosphate (1-16:1, 2-16:1) [cytoplasm]. 1-phosphatidyl-1D-myo-inositol 4,5-bisphosphate (1-16:1, 2-16:1) transport, cell envelope-cytoplasm, no gene assigned.
- 1-phosphatidyl-1D-myo-inositol 4,5-bisphosphate (1-16:1, 2-16:1) [nucleus] ⇌ 1-phosphatidyl-1D-myo-inositol 4,5-bisphosphate (1-16:1, 2-16:1) [cytoplasm]. 1-phosphatidyl-1D-myo-inositol 4,5-bisphosphate (1-16:1, 2-16:1) transport, nucleus-cytoplasm, no gene assigned.
- 1-phosphatidyl-1D-myo-inositol 4,5-bisphosphate (1-18:0, 2-16:1) [cell envelope] ⇌ 1-phosphatidyl-1D-myo-inositol 4,5-bisphosphate (1-18:0, 2-16:1) [cytoplasm]. 1-phosphatidyl-1D-myo-inositol 4,5-bisphosphate (1-18:0, 2-16:1) transport, cell envelope-cytoplasm, no gene assigned.
- 1-phosphatidyl-1D-myo-inositol 4,5-bisphosphate (1-18:0, 2-16:1) [nucleus] ⇌ 1-phosphatidyl-1D-myo-inositol 4,5-bisphosphate (1-18:0, 2-16:1) [cytoplasm]. 1-phosphatidyl-1D-myo-inositol 4,5-bisphosphate (1-18:0, 2-16:1) transport, nucleus-cytoplasm, no gene assigned.
- 1-phosphatidyl-1D-myo-inositol 4,5-bisphosphate (1-18:1, 2-16:1) [cell envelope] ⇌ 1-phosphatidyl-1D-myo-inositol 4,5-bisphosphate (1-18:1, 2-16:1) [cytoplasm]. 1-phosphatidyl-1D-myo-inositol 4,5-bisphosphate (1-18:1, 2-16:1) transport, cell envelope-cytoplasm, no gene assigned.
- 1-phosphatidyl-1D-myo-inositol 4,5-bisphosphate (1-18:1, 2-16:1) [nucleus] ⇌ 1-phosphatidyl-1D-myo-inositol 4,5-bisphosphate (1-18:1, 2-16:1) [cytoplasm]. 1-phosphatidyl-1D-myo-inositol 4,5-bisphosphate (1-18:1, 2-16:1) transport, nucleus-cytoplasm, no gene assigned.
- 1-phosphatidyl-1D-myo-inositol 4,5-bisphosphate (1-16:0, 2-18:1) [cell envelope] ⇌ 1-phosphatidyl-1D-myo-inositol 4,5-bisphosphate (1-16:0, 2-18:1) [cytoplasm]. 1-phosphatidyl-1D-myo-inositol 4,5-bisphosphate (1-16:0, 2-18:1) transport, cell envelope-cytoplasm, no gene assigned.
- 1-phosphatidyl-1D-myo-inositol 4,5-bisphosphate (1-16:0, 2-18:1) [nucleus] ⇌ 1-phosphatidyl-1D-myo-inositol 4,5-bisphosphate (1-16:0, 2-18:1) [cytoplasm]. 1-phosphatidyl-1D-myo-inositol 4,5-bisphosphate (1-16:0, 2-18:1) transport, nucleus-cytoplasm, no gene assigned.
- 1-phosphatidyl-1D-myo-inositol 4,5-bisphosphate (1-16:1, 2-18:1) [cell envelope] ⇌ 1-phosphatidyl-1D-myo-inositol 4,5-bisphosphate (1-16:1, 2-18:1) [cytoplasm]. 1-phosphatidyl-1D-myo-inositol 4,5-bisphosphate (1-16:1, 2-18:1) transport, cell envelope-cytoplasm, no gene assigned.
- 1-phosphatidyl-1D-myo-inositol 4,5-bisphosphate (1-16:1, 2-18:1) [nucleus] ⇌ 1-phosphatidyl-1D-myo-inositol 4,5-bisphosphate (1-16:1, 2-18:1) [cytoplasm]. 1-phosphatidyl-1D-myo-inositol 4,5-bisphosphate (1-16:1, 2-18:1) transport, nucleus-cytoplasm, no gene assigned.
- 1-phosphatidyl-1D-myo-inositol 4,5-bisphosphate (1-18:0, 2-18:1) [cell envelope] ⇌ 1-phosphatidyl-1D-myo-inositol 4,5-bisphosphate (1-18:0, 2-18:1) [cytoplasm]. 1-phosphatidyl-1D-myo-inositol 4,5-bisphosphate (1-18:0, 2-18:1) transport, cell envelope-cytoplasm, no gene assigned.
- 1-phosphatidyl-1D-myo-inositol 4,5-bisphosphate (1-18:0, 2-18:1) [nucleus] ⇌ 1-phosphatidyl-1D-myo-inositol 4,5-bisphosphate (1-18:0, 2-18:1) [cytoplasm]. 1-phosphatidyl-1D-myo-inositol 4,5-bisphosphate (1-18:0, 2-18:1) transport, nucleus-cytoplasm, no gene assigned.
- 1-phosphatidyl-1D-myo-inositol 4,5-bisphosphate (1-18:1, 2-18:1) [cell envelope] ⇌ 1-phosphatidyl-1D-myo-inositol 4,5-bisphosphate (1-18:1, 2-18:1) [cytoplasm]. 1-phosphatidyl-1D-myo-inositol 4,5-bisphosphate (1-18:1, 2-18:1) transport, cell envelope-cytoplasm, no gene assigned.
- 1-phosphatidyl-1D-myo-inositol 4,5-bisphosphate (1-18:1, 2-18:1) [nucleus] ⇌ 1-phosphatidyl-1D-myo-inositol 4,5-bisphosphate (1-18:1, 2-18:1) [cytoplasm]. 1-phosphatidyl-1D-myo-inositol 4,5-bisphosphate (1-18:1, 2-18:1) transport, nucleus-cytoplasm, no gene assigned.
- 1-phosphatidyl-1D-myo-inositol 4-phosphate (1-16:0, 2-16:1) [cell envelope] ⇌ 1-phosphatidyl-1D-myo-inositol 4-phosphate (1-16:0, 2-16:1) [cytoplasm]. 1-phosphatidyl-1D-myo-inositol 4-phosphate (1-16:0, 2-16:1) transport, cell envelope-cytoplasm, no gene assigned.
- 1-phosphatidyl-1D-myo-inositol 4-phosphate (1-16:1, 2-16:1) [cell envelope] ⇌ 1-phosphatidyl-1D-myo-inositol 4-phosphate (1-16:1, 2-16:1) [cytoplasm]. 1-phosphatidyl-1D-myo-inositol 4-phosphate (1-16:1, 2-16:1) transport, cell envelope-cytoplasm, no gene assigned.
- 1-phosphatidyl-1D-myo-inositol 4-phosphate (1-18:0, 2-16:1) [cell envelope] ⇌ 1-phosphatidyl-1D-myo-inositol 4-phosphate (1-18:0, 2-16:1) [cytoplasm]. 1-phosphatidyl-1D-myo-inositol 4-phosphate (1-18:0, 2-16:1) transport, cell envelope-cytoplasm, no gene assigned.
- 1-phosphatidyl-1D-myo-inositol 4-phosphate (1-18:1, 2-16:1) [cell envelope] ⇌ 1-phosphatidyl-1D-myo-inositol 4-phosphate (1-18:1, 2-16:1) [cytoplasm]. 1-phosphatidyl-1D-myo-inositol 4-phosphate (1-18:1, 2-16:1) transport, cell envelope-cytoplasm, no gene assigned.
- 1-phosphatidyl-1D-myo-inositol 4-phosphate (1-16:0, 2-18:1) [cell envelope] ⇌ 1-phosphatidyl-1D-myo-inositol 4-phosphate (1-16:0, 2-18:1) [cytoplasm]. 1-phosphatidyl-1D-myo-inositol 4-phosphate (1-16:0, 2-18:1) transport, cell envelope-cytoplasm, no gene assigned.
- 1-phosphatidyl-1D-myo-inositol 4-phosphate (1-16:1, 2-18:1) [cell envelope] ⇌ 1-phosphatidyl-1D-myo-inositol 4-phosphate (1-16:1, 2-18:1) [cytoplasm]. 1-phosphatidyl-1D-myo-inositol 4-phosphate (1-16:1, 2-18:1) transport, cell envelope-cytoplasm, no gene assigned.
- 1-phosphatidyl-1D-myo-inositol 4-phosphate (1-18:0, 2-18:1) [cell envelope] ⇌ 1-phosphatidyl-1D-myo-inositol 4-phosphate (1-18:0, 2-18:1) [cytoplasm]. 1-phosphatidyl-1D-myo-inositol 4-phosphate (1-18:0, 2-18:1) transport, cell envelope-cytoplasm, no gene assigned.
- 1-phosphatidyl-1D-myo-inositol 4-phosphate (1-18:1, 2-18:1) [cell envelope] ⇌ 1-phosphatidyl-1D-myo-inositol 4-phosphate (1-18:1, 2-18:1) [cytoplasm]. 1-phosphatidyl-1D-myo-inositol 4-phosphate (1-18:1, 2-18:1) transport, cell envelope-cytoplasm, no gene assigned.
- diglyceride (1-16:0, 2-16:1) [nucleus] ⇌ diglyceride (1-16:0, 2-16:1) [cytoplasm]. diglyceride (1-16:0, 2-16:1) transport, nucleus-cytoplasm, no gene assigned.
- diglyceride (1-16:0, 2-16:1) [cytoplasm] ⇌ diglyceride (1-16:0, 2-16:1) [endoplasmic reticulum membrane]. diglyceride (1-16:0, 2-16:1) transport, cytoplasm-ER membrane, no gene assigned.
- diglyceride (1-16:0, 2-16:1) [endoplasmic reticulum membrane] → 0.256429 C16:0 chain [cytoplasm] + 0.254413 C16:1 chain [cytoplasm] + 0.568922 diglyceride backbone [endoplasmic reticulum membrane]. diglyceride (1-16:0, 2-16:1) [endoplasmic reticulum membrane] SLIME rxn, no gene assigned.
- diglyceride backbone [endoplasmic reticulum membrane] → diglyceride backbone [cytoplasm]. diglyceride transport, no gene assigned.
- diglyceride (1-16:0, 2-16:1) [cytoplasm] ⇌ diglyceride (1-16:0, 2-16:1) [lipid particle]. diglyceride (1-16:0, 2-16:1) transport, cytoplasm-lipid particle, no gene assigned.
- diglyceride (1-16:0, 2-16:1) [mitochondrial membrane] ⇌ diglyceride (1-16:0, 2-16:1) [cytoplasm]. diglyceride (1-16:0, 2-16:1) transport, mitochondrial membrane-cytoplasm, no gene assigned.
- diglyceride (1-16:1, 2-16:1) [nucleus] ⇌ diglyceride (1-16:1, 2-16:1) [cytoplasm]. diglyceride (1-16:1, 2-16:1) transport, nucleus-cytoplasm, no gene assigned.
- diglyceride (1-16:1, 2-16:1) [cytoplasm] ⇌ diglyceride (1-16:1, 2-16:1) [endoplasmic reticulum membrane]. diglyceride (1-16:1, 2-16:1) transport, cytoplasm-ER membrane, no gene assigned.
- diglyceride (1-16:1, 2-16:1) [endoplasmic reticulum membrane] → 0.508826 C16:1 chain [cytoplasm] + 0.56489 diglyceride backbone [endoplasmic reticulum membrane]. diglyceride (1-16:1, 2-16:1) [endoplasmic reticulum membrane] SLIME rxn, no gene assigned.
- diglyceride (1-16:1, 2-16:1) [cytoplasm] ⇌ diglyceride (1-16:1, 2-16:1) [lipid particle]. diglyceride (1-16:1, 2-16:1) transport, cytoplasm-lipid particle, no gene assigned.
- diglyceride (1-16:1, 2-16:1) [mitochondrial membrane] ⇌ diglyceride (1-16:1, 2-16:1) [cytoplasm]. diglyceride (1-16:1, 2-16:1) transport, mitochondrial membrane-cytoplasm, no gene assigned.
- diglyceride (1-18:0, 2-16:1) [nucleus] ⇌ diglyceride (1-18:0, 2-16:1) [cytoplasm]. diglyceride (1-18:0, 2-16:1) transport, nucleus-cytoplasm, no gene assigned.
- diglyceride (1-18:0, 2-16:1) [cytoplasm] ⇌ diglyceride (1-18:0, 2-16:1) [endoplasmic reticulum membrane]. diglyceride (1-18:0, 2-16:1) transport, cytoplasm-ER membrane, no gene assigned.
- diglyceride (1-18:0, 2-16:1) [endoplasmic reticulum membrane] → 0.284483 C18:0 chain [cytoplasm] + 0.254413 C16:1 chain [cytoplasm] + 0.59496 diglyceride backbone [endoplasmic reticulum membrane]. diglyceride (1-18:0, 2-16:1) [endoplasmic reticulum membrane] SLIME rxn, no gene assigned.
- diglyceride (1-18:0, 2-16:1) [cytoplasm] ⇌ diglyceride (1-18:0, 2-16:1) [lipid particle]. diglyceride (1-18:0, 2-16:1) transport, cytoplasm-lipid particle, no gene assigned.
- diglyceride (1-18:0, 2-16:1) [mitochondrial membrane] ⇌ diglyceride (1-18:0, 2-16:1) [cytoplasm]. diglyceride (1-18:0, 2-16:1) transport, mitochondrial membrane-cytoplasm, no gene assigned.
- diglyceride (1-18:1, 2-16:1) [nucleus] ⇌ diglyceride (1-18:1, 2-16:1) [cytoplasm]. diglyceride (1-18:1, 2-16:1) transport, nucleus-cytoplasm, no gene assigned.
- diglyceride (1-18:1, 2-16:1) [cytoplasm] ⇌ diglyceride (1-18:1, 2-16:1) [endoplasmic reticulum membrane]. diglyceride (1-18:1, 2-16:1) transport, cytoplasm-ER membrane, no gene assigned.
- diglyceride (1-18:1, 2-16:1) [endoplasmic reticulum membrane] → 0.254413 C16:1 chain [cytoplasm] + 0.282467 C18:1 chain [cytoplasm] + 0.592944 diglyceride backbone [endoplasmic reticulum membrane]. diglyceride (1-18:1, 2-16:1) [endoplasmic reticulum membrane] SLIME rxn, no gene assigned.
- diglyceride (1-18:1, 2-16:1) [cytoplasm] ⇌ diglyceride (1-18:1, 2-16:1) [lipid particle]. diglyceride (1-18:1, 2-16:1) transport, cytoplasm-lipid particle, no gene assigned.
- diglyceride (1-18:1, 2-16:1) [mitochondrial membrane] ⇌ diglyceride (1-18:1, 2-16:1) [cytoplasm]. diglyceride (1-18:1, 2-16:1) transport, mitochondrial membrane-cytoplasm, no gene assigned.
- diglyceride (1-16:0, 2-18:1) [nucleus] ⇌ diglyceride (1-16:0, 2-18:1) [cytoplasm]. diglyceride (1-16:0, 2-18:1) transport, nucleus-cytoplasm, no gene assigned.
- diglyceride (1-16:0, 2-18:1) [cytoplasm] ⇌ diglyceride (1-16:0, 2-18:1) [endoplasmic reticulum membrane]. diglyceride (1-16:0, 2-18:1) transport, cytoplasm-ER membrane, no gene assigned.
- diglyceride (1-16:0, 2-18:1) [endoplasmic reticulum membrane] → 0.256429 C16:0 chain [cytoplasm] + 0.282467 C18:1 chain [cytoplasm] + 0.59496 diglyceride backbone [endoplasmic reticulum membrane]. diglyceride (1-16:0, 2-18:1) [endoplasmic reticulum membrane] SLIME rxn, no gene assigned.
- diglyceride (1-16:0, 2-18:1) [cytoplasm] ⇌ diglyceride (1-16:0, 2-18:1) [lipid particle]. diglyceride (1-16:0, 2-18:1) transport, cytoplasm-lipid particle, no gene assigned.
- diglyceride (1-16:0, 2-18:1) [mitochondrial membrane] ⇌ diglyceride (1-16:0, 2-18:1) [cytoplasm]. diglyceride (1-16:0, 2-18:1) transport, mitochondrial membrane-cytoplasm, no gene assigned.
- diglyceride (1-16:1, 2-18:1) [nucleus] ⇌ diglyceride (1-16:1, 2-18:1) [cytoplasm]. diglyceride (1-16:1, 2-18:1) transport, nucleus-cytoplasm, no gene assigned.
- diglyceride (1-16:1, 2-18:1) [cytoplasm] ⇌ diglyceride (1-16:1, 2-18:1) [endoplasmic reticulum membrane]. diglyceride (1-16:1, 2-18:1) transport, cytoplasm-ER membrane, no gene assigned.
- diglyceride (1-16:1, 2-18:1) [endoplasmic reticulum membrane] → 0.254413 C16:1 chain [cytoplasm] + 0.282467 C18:1 chain [cytoplasm] + 0.592944 diglyceride backbone [endoplasmic reticulum membrane]. diglyceride (1-16:1, 2-18:1) [endoplasmic reticulum membrane] SLIME rxn, no gene assigned.
- diglyceride (1-16:1, 2-18:1) [cytoplasm] ⇌ diglyceride (1-16:1, 2-18:1) [lipid particle]. diglyceride (1-16:1, 2-18:1) transport, cytoplasm-lipid particle, no gene assigned.
- diglyceride (1-16:1, 2-18:1) [mitochondrial membrane] ⇌ diglyceride (1-16:1, 2-18:1) [cytoplasm]. diglyceride (1-16:1, 2-18:1) transport, mitochondrial membrane-cytoplasm, no gene assigned.
- diglyceride (1-18:0, 2-18:1) [nucleus] ⇌ diglyceride (1-18:0, 2-18:1) [cytoplasm]. diglyceride (1-18:0, 2-18:1) transport, nucleus-cytoplasm, no gene assigned.
- diglyceride (1-18:0, 2-18:1) [cytoplasm] ⇌ diglyceride (1-18:0, 2-18:1) [endoplasmic reticulum membrane]. diglyceride (1-18:0, 2-18:1) transport, cytoplasm-ER membrane, no gene assigned.
- diglyceride (1-18:0, 2-18:1) [endoplasmic reticulum membrane] → 0.284483 C18:0 chain [cytoplasm] + 0.282467 C18:1 chain [cytoplasm] + 0.623014 diglyceride backbone [endoplasmic reticulum membrane]. diglyceride (1-18:0, 2-18:1) [endoplasmic reticulum membrane] SLIME rxn, no gene assigned.
- diglyceride (1-18:0, 2-18:1) [cytoplasm] ⇌ diglyceride (1-18:0, 2-18:1) [lipid particle]. diglyceride (1-18:0, 2-18:1) transport, cytoplasm-lipid particle, no gene assigned.
- diglyceride (1-18:1, 2-18:1) [nucleus] ⇌ diglyceride (1-18:1, 2-18:1) [cytoplasm]. diglyceride (1-18:1, 2-18:1) transport, nucleus-cytoplasm, no gene assigned.
- diglyceride (1-18:1, 2-18:1) [cytoplasm] ⇌ diglyceride (1-18:1, 2-18:1) [endoplasmic reticulum membrane]. diglyceride (1-18:1, 2-18:1) transport, cytoplasm-ER membrane, no gene assigned.
- diglyceride (1-18:1, 2-18:1) [endoplasmic reticulum membrane] → 0.564934 C18:1 chain [cytoplasm] + 0.620998 diglyceride backbone [endoplasmic reticulum membrane]. diglyceride (1-18:1, 2-18:1) [endoplasmic reticulum membrane] SLIME rxn, no gene assigned.
- diglyceride (1-18:1, 2-18:1) [cytoplasm] ⇌ diglyceride (1-18:1, 2-18:1) [lipid particle]. diglyceride (1-18:1, 2-18:1) transport, cytoplasm-lipid particle, no gene assigned.
- H2O [cytoplasm] ⇌ H2O [vacuolar membrane]. H2O transport, cytoplasm-vacuolar membrane, no gene assigned.
- phosphate [cytoplasm] → phosphate [vacuolar membrane]. phosphate transport, cytoplasm-vacuolar membrane, encoded by PHO91.
- phosphate [vacuolar membrane] → phosphate [cytoplasm]. phosphate transport, cytoplasm-vacuolar membrane, encoded by PHO91.
- H+ [cytoplasm] ⇌ H+ [vacuolar membrane]. H+ transport, cytoplasm-vacuolar membrane, no gene assigned.
- ATP [cytoplasm] ⇌ ATP [vacuolar membrane]. ATP transport, cytoplasm-vacuolar membrane, no gene assigned.
- ADP [cytoplasm] ⇌ ADP [vacuolar membrane]. ADP transport, cytoplasm-vacuolar membrane, no gene assigned.
- CO2 [cytoplasm] ⇌ CO2 [vacuolar membrane]. carbon dioxide transport, cytoplasm-vacuolar membrane, no gene assigned.
- 1-phosphatidyl-1D-myo-inositol 3,5-bisphosphate (1-16:0, 2-16:1) [vacuolar membrane] ⇌ 1-phosphatidyl-1D-myo-inositol 3,5-bisphosphate (1-16:0, 2-16:1) [cytoplasm]. 1-phosphatidyl-1D-myo-inositol 3,5-bisphosphate (1-16:0, 2-16:1) transport, vacuolar membrane-cytoplasm, no gene assigned.
- 1-phosphatidyl-1D-myo-inositol 3,5-bisphosphate (1-16:1, 2-16:1) [vacuolar membrane] ⇌ 1-phosphatidyl-1D-myo-inositol 3,5-bisphosphate (1-16:1, 2-16:1) [cytoplasm]. 1-phosphatidyl-1D-myo-inositol 3,5-bisphosphate (1-16:1, 2-16:1) transport, vacuolar membrane-cytoplasm, no gene assigned.
- 1-phosphatidyl-1D-myo-inositol 3,5-bisphosphate (1-18:0, 2-16:1) [vacuolar membrane] ⇌ 1-phosphatidyl-1D-myo-inositol 3,5-bisphosphate (1-18:0, 2-16:1) [cytoplasm]. 1-phosphatidyl-1D-myo-inositol 3,5-bisphosphate (1-18:0, 2-16:1) transport, vacuolar membrane-cytoplasm, no gene assigned.
- 1-phosphatidyl-1D-myo-inositol 3,5-bisphosphate (1-18:1, 2-16:1) [vacuolar membrane] ⇌ 1-phosphatidyl-1D-myo-inositol 3,5-bisphosphate (1-18:1, 2-16:1) [cytoplasm]. 1-phosphatidyl-1D-myo-inositol 3,5-bisphosphate (1-18:1, 2-16:1) transport, vacuolar membrane-cytoplasm, no gene assigned.
- 1-phosphatidyl-1D-myo-inositol 3,5-bisphosphate (1-16:0, 2-18:1) [vacuolar membrane] ⇌ 1-phosphatidyl-1D-myo-inositol 3,5-bisphosphate (1-16:0, 2-18:1) [cytoplasm]. 1-phosphatidyl-1D-myo-inositol 3,5-bisphosphate (1-16:0, 2-18:1) transport, vacuolar membrane-cytoplasm, no gene assigned.
- 1-phosphatidyl-1D-myo-inositol 3,5-bisphosphate (1-16:1, 2-18:1) [vacuolar membrane] ⇌ 1-phosphatidyl-1D-myo-inositol 3,5-bisphosphate (1-16:1, 2-18:1) [cytoplasm]. 1-phosphatidyl-1D-myo-inositol 3,5-bisphosphate (1-16:1, 2-18:1) transport, vacuolar membrane-cytoplasm, no gene assigned.
- 1-phosphatidyl-1D-myo-inositol 3,5-bisphosphate (1-18:0, 2-18:1) [vacuolar membrane] ⇌ 1-phosphatidyl-1D-myo-inositol 3,5-bisphosphate (1-18:0, 2-18:1) [cytoplasm]. 1-phosphatidyl-1D-myo-inositol 3,5-bisphosphate (1-18:0, 2-18:1) transport, vacuolar membrane-cytoplasm, no gene assigned.
- 1-phosphatidyl-1D-myo-inositol 3,5-bisphosphate (1-18:1, 2-18:1) [vacuolar membrane] ⇌ 1-phosphatidyl-1D-myo-inositol 3,5-bisphosphate (1-18:1, 2-18:1) [cytoplasm]. 1-phosphatidyl-1D-myo-inositol 3,5-bisphosphate (1-18:1, 2-18:1) transport, vacuolar membrane-cytoplasm, no gene assigned.
- H2O [cytoplasm] ⇌ H2O [Golgi membrane]. H2O transport, cytoplasm-Golgi membrane, no gene assigned.
- phosphate [cytoplasm] ⇌ phosphate [Golgi membrane]. phosphate transport, cytoplasm-Golgi membrane, no gene assigned.
- H+ [cytoplasm] ⇌ H+ [Golgi membrane]. H+ transport, cytoplasm-Golgi membrane, no gene assigned.
- CO2 [cytoplasm] ⇌ CO2 [Golgi membrane]. carbon dioxide transport, cytoplasm-Golgi membrane, no gene assigned.
- ATP [cytoplasm] ⇌ ATP [Golgi membrane]. ATP transport, cytoplasm-Golgi membrane, no gene assigned.
- ADP [cytoplasm] ⇌ ADP [Golgi membrane]. ADP transport, cytoplasm-Golgi membrane, no gene assigned.
- H2O [cytoplasm] ⇌ H2O [mitochondrial membrane]. H2O transport, cytoplasm-mitochondrial membrane, no gene assigned.
- CO2 [cytoplasm] ⇌ CO2 [mitochondrial membrane]. carbon dioxide transport, cytoplasm-mitochondrial membrane, no gene assigned.
- palmitoleoyl-CoA(4-) [cytoplasm] ⇌ palmitoleoyl-CoA(4-) [mitochondrial membrane]. palmitoleoyl-CoA transport, cytoplasm-mitochondrial membrane, no gene assigned.
- oleoyl-CoA [cytoplasm] ⇌ oleoyl-CoA [mitochondrial membrane]. oleoyl-CoA transport, cytoplasm-mitochondrial membrane, no gene assigned.
- CoA [mitochondrial membrane] → CoA [cytoplasm]. coenzyme A transport, mitochondrial membrane-cytoplasm, encoded by LEU5.
- CoA [cytoplasm] → CoA [mitochondrial membrane]. coenzyme A transport, mitochondrial membrane-cytoplasm, encoded by LEU5.
- triglyceride (1-16:0, 2-16:1, 3-16:0) [endoplasmic reticulum membrane] ⇌ triglyceride (1-16:0, 2-16:1, 3-16:0) [lipid particle]. TAG (1-16:0, 2-16:1, 3-16:0) transport, ER membrane-lipid particle, no gene assigned.
- triglyceride (1-16:0, 2-16:1, 3-16:1) [endoplasmic reticulum membrane] ⇌ triglyceride (1-16:0, 2-16:1, 3-16:1) [lipid particle]. TAG (1-16:0, 2-16:1, 3-16:1) transport, ER membrane-lipid particle, no gene assigned.
- triglyceride (1-16:0, 2-16:1, 3-18:0) [endoplasmic reticulum membrane] ⇌ triglyceride (1-16:0, 2-16:1, 3-18:0) [lipid particle]. TAG (1-16:0, 2-16:1, 3-18:0) transport, ER membrane-lipid particle, no gene assigned.
- triglyceride (1-16:0, 2-16:1, 3-18:1) [endoplasmic reticulum membrane] ⇌ triglyceride (1-16:0, 2-16:1, 3-18:1) [lipid particle]. TAG (1-16:0, 2-16:1, 3-18:1) transport, ER membrane-lipid particle, no gene assigned.
- triglyceride (1-16:1, 2-16:1, 3-16:0) [endoplasmic reticulum membrane] ⇌ triglyceride (1-16:1, 2-16:1, 3-16:0) [lipid particle]. TAG (1-16:1, 2-16:1, 3-16:0) transport, ER membrane-lipid particle, no gene assigned.
- triglyceride (1-16:1, 2-16:1, 3-16:1) [endoplasmic reticulum membrane] ⇌ triglyceride (1-16:1, 2-16:1, 3-16:1) [lipid particle]. TAG (1-16:1, 2-16:1, 3-16:1) transport, ER membrane-lipid particle, no gene assigned.
- triglyceride (1-16:1, 2-16:1, 3-18:0) [endoplasmic reticulum membrane] ⇌ triglyceride (1-16:1, 2-16:1, 3-18:0) [lipid particle]. TAG (1-16:1, 2-16:1, 3-18:0) transport, ER membrane-lipid particle, no gene assigned.
- triglyceride (1-16:1, 2-16:1, 3-18:1) [endoplasmic reticulum membrane] ⇌ triglyceride (1-16:1, 2-16:1, 3-18:1) [lipid particle]. TAG (1-16:1, 2-16:1, 3-18:1) transport, ER membrane-lipid particle, no gene assigned.
- triglyceride (1-18:0, 2-16:1, 3-16:0) [endoplasmic reticulum membrane] ⇌ triglyceride (1-18:0, 2-16:1, 3-16:0) [lipid particle]. TAG (1-18:0, 2-16:1, 3-16:0) transport, ER membrane-lipid particle, no gene assigned.
- triglyceride (1-18:0, 2-16:1, 3-16:1) [endoplasmic reticulum membrane] ⇌ triglyceride (1-18:0, 2-16:1, 3-16:1) [lipid particle]. TAG (1-18:0, 2-16:1, 3-16:1) transport, ER membrane-lipid particle, no gene assigned.
- triglyceride (1-18:0, 2-16:1, 3-18:0) [endoplasmic reticulum membrane] ⇌ triglyceride (1-18:0, 2-16:1, 3-18:0) [lipid particle]. TAG (1-18:0, 2-16:1, 3-18:0) transport, ER membrane-lipid particle, no gene assigned.
- triglyceride (1-18:0, 2-16:1, 3-18:1) [endoplasmic reticulum membrane] ⇌ triglyceride (1-18:0, 2-16:1, 3-18:1) [lipid particle]. TAG (1-18:0, 2-16:1, 3-18:1) transport, ER membrane-lipid particle, no gene assigned.
- triglyceride (1-18:1, 2-16:1, 3-16:0) [endoplasmic reticulum membrane] ⇌ triglyceride (1-18:1, 2-16:1, 3-16:0) [lipid particle]. TAG (1-18:1, 2-16:1, 3-16:0) transport, ER membrane-lipid particle, no gene assigned.
- triglyceride (1-18:1, 2-16:1, 3-16:1) [endoplasmic reticulum membrane] ⇌ triglyceride (1-18:1, 2-16:1, 3-16:1) [lipid particle]. TAG (1-18:1, 2-16:1, 3-16:1) transport, ER membrane-lipid particle, no gene assigned.
- triglyceride (1-18:1, 2-16:1, 3-18:0) [endoplasmic reticulum membrane] ⇌ triglyceride (1-18:1, 2-16:1, 3-18:0) [lipid particle]. TAG (1-18:1, 2-16:1, 3-18:0) transport, ER membrane-lipid particle, no gene assigned.
- triglyceride (1-18:1, 2-16:1, 3-18:1) [endoplasmic reticulum membrane] ⇌ triglyceride (1-18:1, 2-16:1, 3-18:1) [lipid particle]. TAG (1-18:1, 2-16:1, 3-18:1) transport, ER membrane-lipid particle, no gene assigned.
- triglyceride (1-16:0, 2-18:1, 3-16:0) [endoplasmic reticulum membrane] ⇌ triglyceride (1-16:0, 2-18:1, 3-16:0) [lipid particle]. TAG (1-16:0, 2-18:1, 3-16:0) transport, ER membrane-lipid particle, no gene assigned.
- triglyceride (1-16:0, 2-18:1, 3-16:1) [endoplasmic reticulum membrane] ⇌ triglyceride (1-16:0, 2-18:1, 3-16:1) [lipid particle]. TAG (1-16:0, 2-18:1, 3-16:1) transport, ER membrane-lipid particle, no gene assigned.
- triglyceride (1-16:0, 2-18:1, 3-18:0) [endoplasmic reticulum membrane] ⇌ triglyceride (1-16:0, 2-18:1, 3-18:0) [lipid particle]. TAG (1-16:0, 2-18:1, 3-18:0) transport, ER membrane-lipid particle, no gene assigned.
- triglyceride (1-16:0, 2-18:1, 3-18:1) [endoplasmic reticulum membrane] ⇌ triglyceride (1-16:0, 2-18:1, 3-18:1) [lipid particle]. TAG (1-16:0, 2-18:1, 3-18:1) transport, ER membrane-lipid particle, no gene assigned.
- triglyceride (1-16:1, 2-18:1, 3-16:0) [endoplasmic reticulum membrane] ⇌ triglyceride (1-16:1, 2-18:1, 3-16:0) [lipid particle]. TAG (1-16:1, 2-18:1, 3-16:0) transport, ER membrane-lipid particle, no gene assigned.
- triglyceride (1-16:1, 2-18:1, 3-16:1) [endoplasmic reticulum membrane] ⇌ triglyceride (1-16:1, 2-18:1, 3-16:1) [lipid particle]. TAG (1-16:1, 2-18:1, 3-16:1) transport, ER membrane-lipid particle, no gene assigned.
- triglyceride (1-16:1, 2-18:1, 3-18:0) [endoplasmic reticulum membrane] ⇌ triglyceride (1-16:1, 2-18:1, 3-18:0) [lipid particle]. TAG (1-16:1, 2-18:1, 3-18:0) transport, ER membrane-lipid particle, no gene assigned.
- triglyceride (1-16:1, 2-18:1, 3-18:1) [endoplasmic reticulum membrane] ⇌ triglyceride (1-16:1, 2-18:1, 3-18:1) [lipid particle]. TAG (1-16:1, 2-18:1, 3-18:1) transport, ER membrane-lipid particle, no gene assigned.
- triglyceride (1-18:0, 2-18:1, 3-16:0) [endoplasmic reticulum membrane] ⇌ triglyceride (1-18:0, 2-18:1, 3-16:0) [lipid particle]. TAG (1-18:0, 2-18:1, 3-16:0) transport, ER membrane-lipid particle, no gene assigned.
- triglyceride (1-18:0, 2-18:1, 3-16:1) [endoplasmic reticulum membrane] ⇌ triglyceride (1-18:0, 2-18:1, 3-16:1) [lipid particle]. TAG (1-18:0, 2-18:1, 3-16:1) transport, ER membrane-lipid particle, no gene assigned.
- triglyceride (1-18:0, 2-18:1, 3-18:0) [endoplasmic reticulum membrane] ⇌ triglyceride (1-18:0, 2-18:1, 3-18:0) [lipid particle]. TAG (1-18:0, 2-18:1, 3-18:0) transport, ER membrane-lipid particle, no gene assigned.
- triglyceride (1-18:0, 2-18:1, 3-18:1) [endoplasmic reticulum membrane] ⇌ triglyceride (1-18:0, 2-18:1, 3-18:1) [lipid particle]. TAG (1-18:0, 2-18:1, 3-18:1) transport, ER membrane-lipid particle, no gene assigned.
- triglyceride (1-18:1, 2-18:1, 3-16:0) [endoplasmic reticulum membrane] ⇌ triglyceride (1-18:1, 2-18:1, 3-16:0) [lipid particle]. TAG (1-18:1, 2-18:1, 3-16:0) transport, ER membrane-lipid particle, no gene assigned.
- triglyceride (1-18:1, 2-18:1, 3-16:1) [endoplasmic reticulum membrane] ⇌ triglyceride (1-18:1, 2-18:1, 3-16:1) [lipid particle]. TAG (1-18:1, 2-18:1, 3-16:1) transport, ER membrane-lipid particle, no gene assigned.
- triglyceride (1-18:1, 2-18:1, 3-18:0) [endoplasmic reticulum membrane] ⇌ triglyceride (1-18:1, 2-18:1, 3-18:0) [lipid particle]. TAG (1-18:1, 2-18:1, 3-18:0) transport, ER membrane-lipid particle, no gene assigned.
- triglyceride (1-18:1, 2-18:1, 3-18:1) [endoplasmic reticulum membrane] ⇌ triglyceride (1-18:1, 2-18:1, 3-18:1) [lipid particle]. TAG (1-18:1, 2-18:1, 3-18:1) transport, ER membrane-lipid particle, no gene assigned.
- ergosteryl palmitoleate [endoplasmic reticulum membrane] ⇌ ergosteryl palmitoleate [lipid particle]. ergosteryl palmitoleate transport, ER membrane-lipid particle, no gene assigned.
- ergosteryl oleate [endoplasmic reticulum membrane] ⇌ ergosteryl oleate [lipid particle]. ergosteryl oleate transport, ER membrane-lipid particle, no gene assigned.
- episteryl palmitoleate [endoplasmic reticulum membrane] ⇌ episteryl palmitoleate [lipid particle]. episteryl palmitoleate transport, ER membrane-lipid particle, no gene assigned.
- episteryl oleate [endoplasmic reticulum membrane] ⇌ episteryl oleate [lipid particle]. episteryl oleate transport, ER membrane-lipid particle, no gene assigned.
- fecosteryl palmitoleate [endoplasmic reticulum membrane] ⇌ fecosteryl palmitoleate [lipid particle]. fecosteryl palmitoleate transport, ER membrane-lipid particle, no gene assigned.
- fecosteryl oleate [endoplasmic reticulum membrane] ⇌ fecosteryl oleate [lipid particle]. fecosteryl oleate transport, ER membrane-lipid particle, no gene assigned.
- lanosteryl palmitoleate [endoplasmic reticulum membrane] ⇌ lanosteryl palmitoleate [lipid particle]. lanosteryl palmitoleate transport, ER membrane-lipid particle, no gene assigned.
- lanosteryl oleate [endoplasmic reticulum membrane] ⇌ lanosteryl oleate [lipid particle]. lanosteryl oleate transport, ER membrane-lipid particle, no gene assigned.
- zymosteryl palmitoleate [endoplasmic reticulum membrane] ⇌ zymosteryl palmitoleate [lipid particle]. zymosteryl palmitoleate transport, ER membrane-lipid particle, no gene assigned.
- zymosteryl oleate [endoplasmic reticulum membrane] ⇌ zymosteryl oleate [lipid particle]. zymosteryl oleate transport, ER membrane-lipid particle, no gene assigned.
- phosphatidylcholine (1-16:0, 2-16:1) [endoplasmic reticulum membrane] ⇌ phosphatidylcholine (1-16:0, 2-16:1) [lipid particle]. phosphatidylcholine (1-16:0, 2-16:1) transport, ER membrane-lipid particle, no gene assigned.
- phosphatidylcholine (1-16:1, 2-16:1) [endoplasmic reticulum membrane] ⇌ phosphatidylcholine (1-16:1, 2-16:1) [lipid particle]. phosphatidylcholine (1-16:1, 2-16:1) transport, ER membrane-lipid particle, no gene assigned.
- phosphatidylcholine (1-18:0, 2-16:1) [endoplasmic reticulum membrane] ⇌ phosphatidylcholine (1-18:0, 2-16:1) [lipid particle]. phosphatidylcholine (1-18:0, 2-16:1) transport, ER membrane-lipid particle, no gene assigned.
- phosphatidylcholine (1-18:1, 2-16:1) [endoplasmic reticulum membrane] ⇌ phosphatidylcholine (1-18:1, 2-16:1) [lipid particle]. phosphatidylcholine (1-18:1, 2-16:1) transport, ER membrane-lipid particle, no gene assigned.
- phosphatidylcholine (1-16:0, 2-18:1) [endoplasmic reticulum membrane] ⇌ phosphatidylcholine (1-16:0, 2-18:1) [lipid particle]. phosphatidylcholine (1-16:0, 2-18:1) transport, ER membrane-lipid particle, no gene assigned.
- phosphatidylcholine (1-16:1, 2-18:1) [endoplasmic reticulum membrane] ⇌ phosphatidylcholine (1-16:1, 2-18:1) [lipid particle]. phosphatidylcholine (1-16:1, 2-18:1) transport, ER membrane-lipid particle, no gene assigned.
- phosphatidylcholine (1-18:0, 2-18:1) [endoplasmic reticulum membrane] ⇌ phosphatidylcholine (1-18:0, 2-18:1) [lipid particle]. phosphatidylcholine (1-18:0, 2-18:1) transport, ER membrane-lipid particle, no gene assigned.
- phosphatidylcholine (1-18:1, 2-18:1) [endoplasmic reticulum membrane] ⇌ phosphatidylcholine (1-18:1, 2-18:1) [lipid particle]. phosphatidylcholine (1-18:1, 2-18:1) transport, ER membrane-lipid particle, no gene assigned.
- 1-acylglycerophosphocholine (16:0) [endoplasmic reticulum membrane] ⇌ 1-acylglycerophosphocholine (16:0) [lipid particle]. 1-acylglycerophosphocholine (16:0) transport, ER membrane-lipid particle, no gene assigned.
- 1-acylglycerophosphocholine (16:1) [endoplasmic reticulum membrane] ⇌ 1-acylglycerophosphocholine (16:1) [lipid particle]. 1-acylglycerophosphocholine (16:1) transport, ER membrane-lipid particle, no gene assigned.
- 1-acylglycerophosphocholine (18:0) [endoplasmic reticulum membrane] ⇌ 1-acylglycerophosphocholine (18:0) [lipid particle]. 1-acylglycerophosphocholine (18:0) transport, ER membrane-lipid particle, no gene assigned.
- 1-acylglycerophosphocholine (18:1) [endoplasmic reticulum membrane] ⇌ 1-acylglycerophosphocholine (18:1) [lipid particle]. 1-acylglycerophosphocholine (18:1) transport, ER membrane-lipid particle, no gene assigned.
- 1-acylglycerophosphoethanolamine (16:0) [endoplasmic reticulum membrane] ⇌ 1-acylglycerophosphoethanolamine (16:0) [lipid particle]. 1-acylglycerophosphoethanolamine (16:0) transport, ER membrane-lipid particle, no gene assigned.
- 1-acylglycerophosphoethanolamine (16:1) [endoplasmic reticulum membrane] ⇌ 1-acylglycerophosphoethanolamine (16:1) [lipid particle]. 1-acylglycerophosphoethanolamine (16:1) transport, ER membrane-lipid particle, no gene assigned.
- 1-acylglycerophosphoethanolamine (18:0) [endoplasmic reticulum membrane] ⇌ 1-acylglycerophosphoethanolamine (18:0) [lipid particle]. 1-acylglycerophosphoethanolamine (18:0) transport, ER membrane-lipid particle, no gene assigned.
- 1-acylglycerophosphoethanolamine (18:1) [endoplasmic reticulum membrane] ⇌ 1-acylglycerophosphoethanolamine (18:1) [lipid particle]. 1-acylglycerophosphoethanolamine (18:1) transport, ER membrane-lipid particle, no gene assigned.
- phosphatidate (1-16:0, 2-18:1) [lipid particle] ⇌ phosphatidate (1-16:0, 2-18:1) [endoplasmic reticulum membrane]. phosphatidate (1-16:0, 2-18:1) transport, lipid particle-ER membrane, no gene assigned.
- phosphatidate (1-16:0, 2-18:1) [endoplasmic reticulum membrane] ⇌ phosphatidate (1-16:0, 2-18:1) [mitochondrial membrane]. phosphatidate (1-16:0, 2-18:1) transport, ER membrane-mitochondrial membrane, no gene assigned.
- phosphatidate (1-16:0, 2-18:1) [endoplasmic reticulum membrane] ⇌ phosphatidate (1-16:0, 2-18:1) [Golgi membrane]. phosphatidate (1-16:0, 2-18:1) transport, ER membrane-Golgi membrane, no gene assigned.
- phosphatidate (1-16:0, 2-18:1) [endoplasmic reticulum membrane] ⇌ phosphatidate (1-16:0, 2-18:1) [vacuolar membrane]. phosphatidate (1-16:0, 2-18:1) transport, ER membrane-vacuolar membrane, no gene assigned.
- phosphatidate (1-16:0, 2-18:1) [cell envelope] ⇌ phosphatidate (1-16:0, 2-18:1) [endoplasmic reticulum membrane]. phosphatidate (1-16:0, 2-18:1) transport, cell envelope-ER membrane, no gene assigned.
- phosphatidate (1-16:0, 2-18:1) [endoplasmic reticulum membrane] → 0.256429 C16:0 chain [cytoplasm] + 0.282467 C18:1 chain [cytoplasm] + 0.67494 phosphatidate backbone [endoplasmic reticulum membrane]. phosphatidate (1-16:0, 2-18:1) [endoplasmic reticulum membrane] SLIME rxn, no gene assigned.
- phosphatidate backbone [endoplasmic reticulum membrane] → phosphatidate backbone [cytoplasm]. phosphatidate transport, no gene assigned.
- phosphatidate (1-16:1, 2-18:1) [lipid particle] ⇌ phosphatidate (1-16:1, 2-18:1) [endoplasmic reticulum membrane]. phosphatidate (1-16:1, 2-18:1) transport, lipid particle-ER membrane, no gene assigned.
- phosphatidate (1-16:1, 2-18:1) [endoplasmic reticulum membrane] ⇌ phosphatidate (1-16:1, 2-18:1) [mitochondrial membrane]. phosphatidate (1-16:1, 2-18:1) transport, ER membrane-mitochondrial membrane, no gene assigned.
- phosphatidate (1-16:1, 2-18:1) [endoplasmic reticulum membrane] ⇌ phosphatidate (1-16:1, 2-18:1) [Golgi membrane]. phosphatidate (1-16:1, 2-18:1) transport, ER membrane-Golgi membrane, no gene assigned.
- phosphatidate (1-16:1, 2-18:1) [endoplasmic reticulum membrane] ⇌ phosphatidate (1-16:1, 2-18:1) [vacuolar membrane]. phosphatidate (1-16:1, 2-18:1) transport, ER membrane-vacuolar membrane, no gene assigned.
- phosphatidate (1-16:1, 2-18:1) [cell envelope] ⇌ phosphatidate (1-16:1, 2-18:1) [endoplasmic reticulum membrane]. phosphatidate (1-16:1, 2-18:1) transport, cell envelope-ER membrane, no gene assigned.
- phosphatidate (1-16:1, 2-18:1) [endoplasmic reticulum membrane] → 0.254413 C16:1 chain [cytoplasm] + 0.282467 C18:1 chain [cytoplasm] + 0.672924 phosphatidate backbone [endoplasmic reticulum membrane]. phosphatidate (1-16:1, 2-18:1) [endoplasmic reticulum membrane] SLIME rxn, no gene assigned.
- phosphatidate (1-18:0, 2-18:1) [lipid particle] ⇌ phosphatidate (1-18:0, 2-18:1) [endoplasmic reticulum membrane]. phosphatidate (1-18:0, 2-18:1) transport, lipid particle-ER membrane, no gene assigned.
- phosphatidate (1-18:0, 2-18:1) [endoplasmic reticulum membrane] ⇌ phosphatidate (1-18:0, 2-18:1) [Golgi membrane]. phosphatidate (1-18:0, 2-18:1) transport, ER membrane-Golgi membrane, no gene assigned.
- phosphatidate (1-18:0, 2-18:1) [endoplasmic reticulum membrane] ⇌ phosphatidate (1-18:0, 2-18:1) [vacuolar membrane]. phosphatidate (1-18:0, 2-18:1) transport, ER membrane-vacuolar membrane, no gene assigned.
- phosphatidate (1-18:0, 2-18:1) [cell envelope] ⇌ phosphatidate (1-18:0, 2-18:1) [endoplasmic reticulum membrane]. phosphatidate (1-18:0, 2-18:1) transport, cell envelope-ER membrane, no gene assigned.
- phosphatidate (1-18:0, 2-18:1) [endoplasmic reticulum membrane] → 0.284483 C18:0 chain [cytoplasm] + 0.282467 C18:1 chain [cytoplasm] + 0.702993 phosphatidate backbone [endoplasmic reticulum membrane]. phosphatidate (1-18:0, 2-18:1) [endoplasmic reticulum membrane] SLIME rxn, no gene assigned.
- phosphatidate (1-18:1, 2-18:1) [lipid particle] ⇌ phosphatidate (1-18:1, 2-18:1) [endoplasmic reticulum membrane]. phosphatidate (1-18:1, 2-18:1) transport, lipid particle-ER membrane, no gene assigned.